Pyruvate Metabolism in Mycobacterium tuberculosis
Subsystem of Mycobacterium tuberculosis-GEM_v2.0 (guisantagui/thesisRepo), a genome-scale metabolic model of Mycobacterium tuberculosis. It holds 24 reactions and 24 genes.

1. 3-HYDROXYBUTYRATE-DEHYDROGENASE-RXN, EC 1.1.1.30
   NAD+ + (R)-3-Hydroxybutanoate <-> H+ + NADH + Acetoacetate  (cytoplasm)

2. Indole 3 pyruvate decarboxylase, EC 4.1.1.74, 4.1.1.43
   H+ + Indolepyruvate C11H8NO3 <-> CO2 CO2 + Indole 3 acetaldehyde C10H9NO  (cytoplasm)
   Genes: pdc [Rv0853c]

3. 2O4EH
   H2O + 2h24pdn c -> 4-Hydroxy-2-oxopentanoate  (cytoplasm)
   Genes: hsaE [Rv3536c]

4. 4-hydroxy-2-oxopentanoate aldolase, EC 4.1.3.39, 4.1.2.n4
   4-Hydroxy-2-oxopentanoate -> Pyruvate + Acetaldehyde  (cytoplasm)
   Genes: mhpE [Rv3469c] or hsaF [Rv3534c]

5. Acetaldehyde dehydrogenase (acetylating), EC 1.2.1.10
   NAD+ + CoA + Acetaldehyde -> H+ + NADH + Acetyl-CoA  (cytoplasm)
   Genes: hsaG [Rv3535c]

6. Acetyl-CoA C-acetyltransferase, EC 2.3.1.9
   2 Acetyl-CoA <-> CoA + Acetoacetyl-CoA  (cytoplasm)
   Genes: fadA4 [Rv1323] or fadA6 [Rv3556c] or Rv1135A

7. Malate synthase, EC 2.3.3.9
   H2O + Glyoxylate + Acetyl-CoA -> H+ + CoA + L-Malate  (cytoplasm)
   Genes: glcB [Rv1837c]

8. Malic enzyme (NAD), EC 1.1.1.38, 1.1.1.39
   NAD+ + L-Malate -> NADH + Pyruvate + CO2 CO2  (cytoplasm)
   Genes: mez [Rv2332]

9. Pyruvate formate lyase, EC 2.3.1.54
   Pyruvate + CoA -> Acetyl-CoA + Formate  (cytoplasm)

10. Acetyl-CoA carboxylase, EC 6.4.1.2
   ATP C10H12N5O13P3 + Acetyl-CoA + Bicarbonate <-> H+ + ADP C10H12N5O10P2 + Phosphate + Malonyl CoA C24H33N7O19P3S  (cytoplasm)
   Genes: accA3 [Rv3285] and accD6 [Rv2247]

11. Pyruvate,phosphate dikinase., EC 2.7.9.1
   Pyruvate + ATP C10H12N5O13P3 + Phosphate -> H+ + AMP C10H12N5O7P + Diphosphate + Phosphoenolpyruvate  (cytoplasm)
   Genes: ppdK [Rv1127c]

12. L  LACDcm
   FMN C17H19N4O9P + L-Lactate <-> Pyruvate + Reduced FMN  (cytoplasm)
   Genes: lldD2 [Rv1872c] or Rv0694

13. Methylglyoxal synthase, EC 4.2.3.3
   Dihydroxyacetone phosphate -> Phosphate + Methylglyoxal  (cytoplasm)

14. Alcohol dehydrogenase (L-lactaldehyde), EC 1.1.1.6, 1.1.1.21, 1.1.1.78
   H+ + NADH + Methylglyoxal -> NAD+ + L-Lactaldehyde  (cytoplasm)
   Genes: Rv2298

15. Lactaldehyde dehydrogenase, EC 1.2.1.22
   H2O + NAD+ + L-Lactaldehyde -> 2 H+ + NADH + L-Lactate  (cytoplasm)

16. LO, EC 1.13.12.4
   O2 + L-Lactate -> H2O + CO2 CO2 + Acetate  (cytoplasm)

17. Acetate kinase, EC 2.7.2.15, 2.7.2.1
   ATP C10H12N5O13P3 + Acetate <-> ADP C10H12N5O10P2 + Acetyl phosphate  (cytoplasm)
   Genes: ackA [Rv0409]

18. Phosphotransacetylase, EC 2.3.1.8
   CoA + Acetyl phosphate -> Phosphate + Acetyl-CoA  (cytoplasm)
   Genes: pta [Rv0408]

19. Acylphosphatase (2), EC 3.6.1.7
   H2O + Acetyl phosphate -> H+ + Phosphate + Acetate  (cytoplasm)
   Genes: acyP [Rv2922A]

20. L LACD
   L-Lactate + 2 Ferricytochrome c C42H52FeN8O6S2 -> Pyruvate + 2 Ferrocytochrome c C42H53FeN8O6S2  (cytoplasm)
   Genes: lldD2 [Rv1872c] or Rv0694

21. L-Lactate dehydrogenase (ubiquinone), EC 1.1.2.3
   Ubiquinone-8 + L-Lactate -> Pyruvate + Ubiquinol-8  (cytoplasm)
   Genes: lldD2 [Rv1872c]

22. L-Lactate dehydrogenase (menaquinone), EC 1.1.2.3
   Menaquinone 8 + L-Lactate -> Pyruvate + Menaquinol 8  (cytoplasm)
   Genes: lldD2 [Rv1872c]

23. GLYCS_I
   Reduced glutathione + Methylglyoxal -> (R)-S-Lactoylglutathione  (cytoplasm)
   Genes: Rv2581c or Rv0634c or cadI [Rv2641]

24. GLYCS_II
   H2O + (R)-S-Lactoylglutathione -> H+ + Reduced glutathione + L-Lactate  (cytoplasm)
   Genes: TB27.3 [Rv0577] or Rv0911

Genes: fadA4, fadA6, Rv1135A, hsaG, ackA, mhpE, hsaF, pdc, lldD2, Rv0694, glcB, mez, ppdK, pta, hsaE, Rv2298, Rv2581c, Rv0634c, cadI, TB27.3, Rv0911, accA3, accD6, acyP